One subsystem of Shewanella_SEED_model (YongNie-PKU/GSMM-models), a genome-scale metabolic model of an organism or community that the file does not name: 53 reactions and 40 genes.
The model file names no subsystems; reactions are grouped by the subsystem or pathway that their identifiers have in BiGG, VMH, KEGG or MetaCyc, so a group may be only a fragment of its pathway.

- ATP + CMP + H+ <-> ADP + CDP in the cytosol_0. ATP:CMP phosphotransferase (EC 2.7.4.14, 2.7.4.25), encoded by AAN55437.1.
- CDP + trdrd -> H2O + dCDP + trdox in the cytosol_0. 2'-Deoxycytidine diphosphate:oxidized-thioredoxin 2'-oxidoreductase (EC 1.17.4.1), encoded by AAN55450.1 or AAN55449.1.
- ATP + dCDP <-> ADP + dCTP in the cytosol_0. ATP dCDP phosphotransferase (EC 2.7.4.6), encoded by AAN55314.1.
- H2O + H+ + dCTP -> NH3 + dUTP in the cytosol_0. dCTP aminohydrolase (EC 3.5.4.13), encoded by AAN55645.1.
- ATP + dUDP <-> ADP + dUTP in the cytosol_0. ATP dUDP phosphotransferase (EC 2.7.4.6), encoded by AAN55314.1.
- H2O + dUTP -> PPi + 2 H+ + dUMP in the cytosol_0. dUTP nucleotidohydrolase (EC 3.6.1.19, 3.6.1.23), encoded by AAN57221.1 or (AAN57243.1 or AAN54360.1).
- ATP + Deoxyuridine <-> ADP + H+ + dUMP in the cytosol_0. ATP:deoxyuridine 5'-phosphotransferase (EC 2.7.1.21), encoded by AAN56142.1.
- 2 H2O + dCTP <-> PPi + NH3 + H+ + dUMP in the cytosol_0. dCTP aminohydrolase (dUMP-forming) (EC 3.5.4.30), encoded by AAN55813.1.
- ATP + H+ + dUMP <-> ADP + dUDP in the cytosol_0. ATP dUMP phosphotransferase (EC 2.7.4.4, 2.7.4.9), encoded by AAN54686.1 or AAN53446.1.
- H2O + dUMP -> Phosphate + Deoxyuridine in the cytosol_0. 2 Deoxyuridine 5 monophosphate phosphohydrolase (EC 3.1.3.5), encoded by AAN56315.1 or AAN55052.1.
- Phosphate + Deoxyuridine <-> Uracil + deoxyribose-1-phosphate in the cytosol_0. deoxyuridine:orthophosphate 2-deoxy-D-ribosyltransferase (EC 2.4.2.1, 2.4.2.23, 2.4.2.3), encoded by AAN54289.1 or AAN53179.1 or AAN55747.1.
- Uracil + PRPP -> PPi + H+ + UMP in the cytosol_0. UMP diphosphate phospho alpha D ribosyltransferase (EC 2.4.2.9), encoded by AAN55785.1 and unknown gene.
- H2O + UMP -> Phosphate + Uridine in the cytosol_0. Uridine 5'-monophosphate phosphohydrolase (EC 3.1.3.5), encoded by AAN56315.1 or AAN55052.1.
- Phosphate + Uridine <-> Uracil + Ribose 1-phosphate in the cytosol_0. Uridine phosphate alpha D ribosyltransferase (EC 2.4.2.2, 2.4.2.3), encoded by AAN57106.1.
- GTP + Uridine <-> GDP + H+ + UMP in the cytosol_0. GTP:uridine 5'-phosphotransferase (EC 2.7.1.48), encoded by AAN55646.1.
- ATP + H+ + UMP <-> ADP + UDP in the cytosol_0. ATP UMP phosphotransferase (EC 2.7.4.14, 2.7.4.22, 2.7.4.4), encoded by AAN54686.1 or AAN55068.1 or AAN53446.1.
- ATP + Uridine <-> ADP + H+ + UMP in the cytosol_0. ATP:uridine 5'-phosphotransferase (EC 2.7.1.48), encoded by AAN55646.1.
- ITP + Uridine <-> H+ + IDP + UMP in the cytosol_0. ITP:uridine 5'-phosphotransferase (EC 2.7.1.48), encoded by AAN55646.1.
- ITP + Cytidine <-> CMP + H+ + IDP in the cytosol_0. ITP:cytidine 5'-phosphotransferase (EC 2.7.1.48), encoded by AAN55437.1.
- Phosphate + Thymidine <-> Thymine + deoxyribose-1-phosphate in the cytosol_0. thymidine phosphate deoxy alpha D ribosyltransferase (EC 2.4.2.2, 2.4.2.4), encoded by AAN54286.1.
- 5-10-Methylenetetrahydrofolate + dUMP -> dTMP + Dihydrofolate in the cytosol_0. 5,10-Methylenetetrahydrofolate:dUMP C-methyltransferase (EC 2.1.1.45), encoded by AAN54400.1.
- H2O + dTMP -> Phosphate + Thymidine in the cytosol_0. Thymidylate 5'-phosphohydrolase (EC 3.1.3.35, 3.1.3.5), encoded by AAN56315.1 or AAN55052.1.
- ATP + Thymidine <-> ADP + H+ + dTMP in the cytosol_0. ATP:thymidine 5'-phosphotransferase (EC 2.7.1.21), encoded by AAN56142.1.
- ATP + H+ + dTMP <-> ADP + dTDP in the cytosol_0. ATP:dTMP phosphotransferase (EC 2.7.4.12, 2.7.4.13, 2.7.4.9), encoded by AAN55642.1.
- ATP + dTDP <-> ADP + TTP in the cytosol_0. ATP dTDP phosphotransferase (EC 2.7.4.6), encoded by AAN55314.1.
- ATP + H+ + dCMP <-> ADP + dCDP in the cytosol_0. ATP dCMP phosphotransferase (EC 2.7.4.14, 2.7.4.25), encoded by AAN55437.1.
- NADPH + H+ + trdox <-> NADP + trdrd in the cytosol_0. NADPH oxidized thioredoxin oxidoreductase (EC 1.6.4.5, 1.8.1.9), encoded by AAN55343.1.
- CTP + trdrd -> H2O + dCTP + trdox in the cytosol_0. 2 Deoxyuridine 5 triphosphate oxydized thioredoxin 2 oxidoreductase (EC 1.17.4.2), encoded by AAN55850.1.
- UTP + trdrd -> H2O + dUTP + trdox in the cytosol_0. 2 Deoxyuridine 5 triphosphate oxydized thioredoxin 2 oxidoreductase (EC 1.17.4.2), encoded by AAN55850.1.
- UDP + trdrd -> H2O + dUDP + trdox in the cytosol_0. 2 Deoxyuridine 5 diphosphate oxidized thioredoxin 2 oxidoreductase (EC 1.17.4.1), encoded by AAN55450.1 or AAN55449.1.
- ATP + CDP <-> ADP + CTP in the cytosol_0. ATP CDP phosphotransferase (EC 2.7.4.6), encoded by AAN55314.1.
- ATP + NH3 + UTP <-> ADP + Phosphate + CTP + 2 H+ in the cytosol_0. UTP:ammonia ligase(ADP-forming) (EC 6.3.4.2), encoded by AAN56438.1 or AAN53363.1.
- H2O + CTP + H+ -> NH3 + UTP in the cytosol_0. CTP aminohydrolase (EC 3.5.4.13), encoded by AAN55645.1.
- H2O + ATP + L-Glutamine + UTP -> ADP + Phosphate + L-Glutamate + CTP + 2 H+ in the cytosol_0. UTP L glutamine amido ligase ADP forming (EC 6.3.4.2), encoded by AAN56438.1 or AAN53363.1.
- UTP + Cytidine <-> UDP + CMP + H+ in the cytosol_0. UTP:cytidine 5'-phosphotransferase (EC 2.7.1.48), encoded by AAN55646.1.
- ATP + UDP <-> ADP + UTP in the cytosol_0. ATP UDP phosphotransferase (EC 2.7.4.6), encoded by AAN55314.1.
- H2O + dCMP -> Phosphate + Deoxycytidine in the cytosol_0. 2'-Deoxycytidine 5'-monophosphate phosphohydrolase (EC 3.1.3.-, 3.1.3.5), encoded by AAN56315.1 or AAN55052.1.
- H2O + H+ + Deoxycytidine -> NH3 + Deoxyuridine in the cytosol_0. Deoxycytidine aminohydrolase (EC 3.5.4.14, 3.5.4.5), encoded by AAN55813.1 or AAN54845.1.
- H2O + H+ + Cytosine -> NH3 + Uracil in the cytosol_0. Cytosine aminohydrolase (EC 3.5.4.1), encoded by AAN54462.1.
- H2O + UDP-glucose -> 2 H+ + Glucose-1-phosphate + UMP in the cytosol_0. UDP glucose glucophosphohydrolase (EC 3.6.1.45, 3.6.1.8, 3.6.1.9), encoded by AAN55052.1.
- PRPP + Orotate -> PPi + H+ + Orotidylic acid in the cytosol_0. Orotidine 5 phosphate diphosphate phospho alpha D ribosyl transferase (EC 2.4.2.10), encoded by AAN57226.1 or AAN56073.1.
- H+ + Orotidylic acid -> CO2 + UMP in the cytosol_0. orotidine 5 phosphate carboxy lyase UMP forming (EC 4.1.1.23), encoded by AAN55432.1.
- H2O + S-Dihydroorotate <-> H+ + N-Carbamoyl-L-aspartate in the cytosol_0. (S)-Dihydroorotate amidohydrolase (EC 3.5.2.3), encoded by AAN56679.1 or AAN53182.1.
- H2O + 2',3'-Cyclic CMP -> H+ + 3'-CMP in the cytosol_0. 2',3'-Cyclic CMP 3'-nucleotidohydrolase (EC 3.1.4.16), encoded by AAN56556.1.
- H2O + CMP -> Phosphate + Cytidine in the cytosol_0. Cytidine-5'-monophosphate phosphohydrolase (EC 3.1.3.5, 3.1.3.91), encoded by AAN55052.1 or AAN56315.1.
- GTP + Cytidine <-> GDP + CMP + H+ in the cytosol_0. GTP:cytidine 5'-phosphotransferase (EC 2.7.1.-, 2.7.1.48), encoded by AAN55646.1.
- ATP + Cytidine <-> ADP + CMP + H+ in the cytosol_0. ATP:cytidine 5'-phosphotransferase (EC 2.7.1.-, 2.7.1.213, 2.7.1.48), encoded by AAN55646.1.
- H2O + H+ + Cytidine -> NH3 + Uridine in the cytosol_0. Cytidine aminohydrolase (EC 3.5.4.5), encoded by AAN55813.1 or AAN54845.1.
- H2O + 2',3'-Cyclic UMP -> H+ + 3'-UMP in the cytosol_0. 2',3'-Cyclic UMP 3'-nucleotidohydrolase (EC 3.1.4.16), encoded by AAN56556.1.
- H2O + H+ + 5-Methylcytosine -> NH3 + Thymine in the cytosol_0. 5-Methylcytosine aminohydrolase (EC 3.5.4.1), encoded by AAN54462.1.
- H2O + UppppU -> UTP + H+ + UMP in the cytosol_0. P1 P4 bis5 uridyl tetraphosphate uridylohydrolase (EC 3.6.1.17), encoded by AAN55751.1.
- H2O + 2 ATP + L-Glutamine + H2CO3 -> 2 ADP + Phosphate + L-Glutamate + 2 H+ + Carbamoylphosphate in the cytosol_0. hydrogen carbonate L glutamine amido ligase ADP forming carbamate phosphorylating (EC 6.3.5.5), encoded by AAN54211.1 and AAN54212.1.
- L-Aspartate + Carbamoylphosphate -> Phosphate + H+ + N-Carbamoyl-L-aspartate in the cytosol_0. Carbamoyl-phosphate:L-aspartate carbamoyltransferase (EC 2.1.3.2), encoded by AAN54366.1.

Subsystem: Pyrimidine metabolism